One subsystem of Lactobacillus rhamnosus strain 24 (Tjmoutinho/Lactobacillus), a genome-scale metabolic model of Lacticaseibacillus rhamnosus: 14 reactions and 17 genes.
The model file names no subsystems; reactions are grouped by the subsystem or pathway that their identifiers have in BiGG, VMH, KEGG or MetaCyc, so a group may be only a fragment of its pathway.

1. L-ribulose-5-phosphate 4-epimerase, EC 5.1.3.4
   L-ribulose-5-phosphate <=> D-Xylulose5-phosphate  (cytosol)
   Genes: 47715__SBML_DOTCSBML_DOT__peg_._2624

2. ATP:D-xylulose 5-phosphotransferase, EC 2.7.1.17
   ATP + D-Lyxulose <=> ADP + H+ + D-Xylulose5-phosphate  (cytosol)
   Genes: 47715__SBML_DOTCSBML_DOT__peg_._2397 or 47715__SBML_DOTCSBML_DOT__peg_._2743

3. ATP:D-ribulose 5-phosphotransferase, EC 2.7.1.16, 2.7.1.47
   ATP + D-Ribulose <=> ADP + H+ + D-Ribulose5-phosphate  (cytosol)
   Genes: 47715__SBML_DOTCSBML_DOT__peg_._2093

4. D-xylose aldose-ketose-isomerase, EC 5.3.1.5
   Xylose <=> D-Lyxulose  (cytosol)
   Genes: 47715__SBML_DOTCSBML_DOT__peg_._1468 or 47715__SBML_DOTCSBML_DOT__peg_._1719

5. UTP:alpha-D-glucose-1-phosphate uridylyltransferase, EC 2.7.7.9
   UTP + Glucose-1-phosphate <=> PPi + UDP-glucose  (cytosol)
   Genes: 47715__SBML_DOTCSBML_DOT__peg_._2453

6. D-Galacturonate aldose-ketose-isomerase, EC 5.3.1.12
   D-Galacturonate <=> D-Tagaturonate  (cytosol)
   Genes: 47715__SBML_DOTCSBML_DOT__peg_._1053

7. ATP:L-xylulose 1-phosphotransferase, EC 2.7.1.5
   ATP + L-Lyxulose <=> ADP + H+ + L-Xylulose 1-phosphate  (cytosol)
   Genes: 47715__SBML_DOTCSBML_DOT__peg_._1977 or 47715__SBML_DOTCSBML_DOT__peg_._1983

8. L-xylulose 1-phosphate glycolaldehyde-lyase (glycerone-phosphate-forming), EC 4.1.2.19
   L-Xylulose 1-phosphate <=> Glycerone-phosphate + Glycolaldehyde  (cytosol)
   Genes: 47715__SBML_DOTCSBML_DOT__peg_._935

9. L-ribulose-5-phosphate 3-epimerase, EC 5.-.-.-, 5.1.3.1, 5.1.3.22
   L-ribulose-5-phosphate <=> L-Xylulose 5-phosphate  (cytosol)
   Genes: 47715__SBML_DOTCSBML_DOT__peg_._2658 or 47715__SBML_DOTCSBML_DOT__peg_._404

10. D-Mannonate:NAD+ 5-oxidoreductase, EC 1.1.1.57
   NAD + D-Mannonate <=> NADH + H+ + D-Fructuronate  (cytosol)
   Genes: 47715__SBML_DOTCSBML_DOT__peg_._1051

11. D-glucuronate aldose-ketose-isomerase, EC 5.3.1.12
   Glucuronate <=> D-Fructuronate  (cytosol)
   Genes: 47715__SBML_DOTCSBML_DOT__peg_._1053

12. L-Arabitol:NADP+ 1-oxidoreductase, EC 1.1.1.21
   NADP + L-Lyxitol <=> NADPH + H+ + L-Arabinose  (cytosol)
   Genes: 47715__SBML_DOTCSBML_DOT__peg_._879

13. L-Arabinose aldose-ketose-isomerase, EC 5.3.1.4
   L-Arabinose <=> L-Ribulose  (cytosol)
   Genes: 47715__SBML_DOTCSBML_DOT__peg_._2060

14. D-mannonate hydro-lyase, EC 4.2.1.8
   D-Mannonate => H2O + 2-keto-3-deoxygluconate  (cytosol)
   Genes: 47715__SBML_DOTCSBML_DOT__peg_._1052

Genes: 47715__SBML_DOTCSBML_DOT__peg_._2397, 47715__SBML_DOTCSBML_DOT__peg_._2743, 47715__SBML_DOTCSBML_DOT__peg_._2624, 47715__SBML_DOTCSBML_DOT__peg_._2093, 47715__SBML_DOTCSBML_DOT__peg_._2060, 47715__SBML_DOTCSBML_DOT__peg_._1468, 47715__SBML_DOTCSBML_DOT__peg_._1719, 47715__SBML_DOTCSBML_DOT__peg_._2453, 47715__SBML_DOTCSBML_DOT__peg_._1053, 47715__SBML_DOTCSBML_DOT__peg_._1977, 47715__SBML_DOTCSBML_DOT__peg_._1983, 47715__SBML_DOTCSBML_DOT__peg_._2658, 47715__SBML_DOTCSBML_DOT__peg_._404, 47715__SBML_DOTCSBML_DOT__peg_._1051, 47715__SBML_DOTCSBML_DOT__peg_._879, 47715__SBML_DOTCSBML_DOT__peg_._1052, 47715__SBML_DOTCSBML_DOT__peg_._935

Subsystem: Pentose and glucuronate interconversions